KBase model GCF_000833105.2: Fatty acid biosynthesis
Organism: Clostridium beijerinckii
21 reactions and 20 genes.
The model file names no subsystems; reactions are grouped by the subsystem or pathway that their identifiers have in BiGG, VMH, KEGG or MetaCyc, so a group may be only a fragment of its pathway.

1. biotin-carboxyl-carrier-protein:carbon-dioxide ligase (ADP-forming), EC 6.3.4.14
   ATP + H2CO3 + Holo-[carboxylase] ⇌ ADP + Phosphate + H+ + Carboxybiotin-carboxyl-carrier protein  (cytosol)
   Genes: LF65_RS05545 and LF65_RS05240 and LF65_RS05535

2. [Acyl-carrier-protein] acetyltransferase
   CoA + H+ + hexadecanoyl-acp ⇌ Palmitoyl-CoA + ACP  (cytosol)
   Genes: LF65_RS20210 and LF65_RS20195 and LF65_RS05520 and LF65_RS20185

3. Malonyl-CoA:[acyl-carrier-protein] S-malonyltransferase, EC 2.3.1.39, 2.3.1.85, 2.3.1.86
   H+ + Malonyl-CoA + ACP ⇌ CoA + Malonyl-acyl-carrierprotein-  (cytosol)
   Genes: LF65_RS20210 and LF65_RS20195 and LF65_RS05520 and LF65_RS20185

4. butyryl-[acyl-carrier protein]:malonyl-[acyl-carrier-protein] C-acyltransferase (decarboxylating), EC 2.3.1.179, 2.3.1.180, 2.3.1.41
   Butyryl-ACP + Malonyl-acyl-carrierprotein- → CO2 + 3-Oxohexanoyl-[acp] + ACP  (cytosol)
   Genes: LF65_RS05530 and LF65_RS22155 and LF65_RS05510 and LF65_RS21925

5. (3R)-3-Hydroxyhexanoyl-[acyl-carrier-protein]:NADP+ oxidoreductase, EC 1.1.1.100, 2.3.1.85, 2.3.1.86
   NADP + D-3-Hydroxyhexanoyl-[acp] ⇌ NADPH + 3-Oxohexanoyl-[acp]  (cytosol)
   Genes: LF65_RS15120 and LF65_RS07940 and LF65_RS19415 and LF65_RS05525 and LF65_RS08025

6. acetyl-CoA:[acyl-carrier-protein] S-acetyltransferase, EC 2.3.1.179, 2.3.1.180, 2.3.1.38
   Acetyl-CoA + ACP ⇌ CoA + Acetyl-ACP  (cytosol)
   Genes: LF65_RS05530 and LF65_RS22155 and LF65_RS05510 and LF65_RS21925

7. Acyl-[acyl-carrier-protein]:malonyl-[acyl-carrier-protein] C-acyltransferase (decarboxylating), EC 2.3.1.179, 2.3.1.180, 2.3.1.41
   Malonyl-acyl-carrierprotein- + Acetyl-ACP → CO2 + Acetoacetyl-ACP + ACP  (cytosol)
   Genes: LF65_RS05510 and LF65_RS05530 and LF65_RS22155 and LF65_RS21925

8. (3R)-3-Hydroxybutanoyl-[acyl-carrier protein]:NADP+ oxidoreductase, EC 1.1.1.100, 2.3.1.85, 2.3.1.86
   NADP + (R)-3-Hydroxybutanoyl-[acyl-carrier protein] ⇌ NADPH + Acetoacetyl-ACP  (cytosol)
   Genes: LF65_RS15120 and LF65_RS07940 and LF65_RS19415 and LF65_RS05525 and LF65_RS08025

9. hexanoyl-[acyl-carrier protein]:malonyl-[acyl-carrier-protein] C-acyltransferase (decarboxylating), EC 2.3.1.179, 2.3.1.180, 2.3.1.41
   H+ + Hexanoyl-ACP + Malonyl-acyl-carrierprotein- → CO2 + 3-oxooctanoyl-acp + ACP  (cytosol)
   Genes: LF65_RS05510 and LF65_RS05530 and LF65_RS22155 and LF65_RS21925

10. (3R)-3-Hydroxyoctanoyl-[acyl-carrier-protein]:NADP+ oxidoreductase, EC 1.1.1.100, 2.3.1.85, 2.3.1.86
   NADP + (R)-3-Hydroxyoctanoyl-[acyl-carrier protein] ⇌ NADPH + H+ + 3-oxooctanoyl-acp  (cytosol)
   Genes: LF65_RS15120 and LF65_RS07940 and LF65_RS19415 and LF65_RS05525 and LF65_RS08025

11. Decanoyl-[acyl-carrier protein]:malonyl-[acyl-carrier-protein] C-acyltransferase (decarboxylating), EC 2.3.1.179, 2.3.1.180, 2.3.1.41
   Decanoyl-ACP + Malonyl-acyl-carrierprotein- → CO2 + 3-oxododecanoyl-acp + ACP  (cytosol)
   Genes: LF65_RS05530 and LF65_RS22155 and LF65_RS05510 and LF65_RS21925

12. (3R)-3-Hydroxydodecanoyl-[acyl-carrier-protein]:NADP+ oxidoreductase, EC 1.1.1.100, 2.3.1.85, 2.3.1.86
   NADP + D-3-Hydroxydodecanoyl-[acp] ⇌ NADPH + 3-oxododecanoyl-acp  (cytosol)
   Genes: LF65_RS15120 and LF65_RS07940 and LF65_RS19415 and LF65_RS05525 and LF65_RS08025

13. dodecanoyl-[acyl-carrier-protein]:malonyl-[acyl-carrier-protein] C-acyltransferase (decarboxylating), EC 2.3.1.179, 2.3.1.180, 2.3.1.41
   Dodecanoyl-ACP + Malonyl-acyl-carrierprotein- → CO2 + 3-oxotetradecanoyl-acp + ACP  (cytosol)
   Genes: LF65_RS05510 and LF65_RS05530 and LF65_RS22155 and LF65_RS21925

14. (3R)-3-Hydroxytetradecanoyl-[acyl-carrier-protein]:NADP+ oxidoreductase, EC 1.1.1.100, 2.3.1.85, 2.3.1.86
   NADP + HMA ⇌ NADPH + 3-oxotetradecanoyl-acp  (cytosol)
   Genes: LF65_RS15120 and LF65_RS07940 and LF65_RS19415 and LF65_RS05525 and LF65_RS08025

15. Tetradecanoyl-[acyl-carrier protein]:malonyl-[acyl-carrier-protein] C-acyltransferase (decarboxylating), EC 2.3.1.179, 2.3.1.180, 2.3.1.41
   Myristoyl-ACP + Malonyl-acyl-carrierprotein- → CO2 + 3-oxohexadecanoyl-acp + ACP  (cytosol)
   Genes: LF65_RS05510 and LF65_RS05530 and LF65_RS22155 and LF65_RS21925

16. (3R)-3-Hydroxypalmitoyl-[acyl-carrier-protein]:NADP+ oxidoreductase, EC 1.1.1.100, 2.3.1.85, 2.3.1.86
   NADP + R-3-hydroxypalmitoyl-acyl-carrierprotein- ⇌ NADPH + 3-oxohexadecanoyl-acp  (cytosol)
   Genes: LF65_RS15120 and LF65_RS07940 and LF65_RS19415 and LF65_RS05525 and LF65_RS08025

17. Octanoyl-[acyl-carrier protein]:malonyl-[acyl-carrier-protein] C-acyltransferase (decarboxylating), EC 2.3.1.179, 2.3.1.180, 2.3.1.41
   Octanoyl-ACP + Malonyl-acyl-carrierprotein- → CO2 + 3-oxodecanoyl-acp + ACP  (cytosol)
   Genes: LF65_RS05530 and LF65_RS22155 and LF65_RS05510 and LF65_RS21925

18. (3R)-3-Hydroxydecanoyl-[acyl-carrier-protein]:NADP+ oxidoreductase, EC 1.1.1.100, 2.3.1.85, 2.3.1.86
   NADP + (R)-3-Hydroxydecanoyl-[acyl-carrier protein] ⇌ NADPH + H+ + 3-oxodecanoyl-acp  (cytosol)
   Genes: LF65_RS15120 and LF65_RS07940 and LF65_RS19415 and LF65_RS05525 and LF65_RS08025

19. fatty-acid--CoA ligase (hexadecenoate), peroxisomal
   ATP + CoA + hexadecenoate → PPi + AMP + Hexadecenoyl-CoA  (cytosol)
   Genes: LF65_RS11470 and LF65_RS20205

20. Palmitate:CoA ligase (AMP-forming), EC 6.2.1.3
   ATP + CoA + Palmitate → PPi + AMP + H+ + Palmitoyl-CoA  (cytosol)
   Genes: LF65_RS11470 and LF65_RS20205

21. Acetyl-CoA:carbon-dioxide ligase (ADP-forming), EC 6.4.1.2
   ATP + Acetyl-CoA + H2CO3 ⇌ ADP + Phosphate + H+ + Malonyl-CoA  (cytosol)
   Genes: LF65_RS13130 or LF65_RS13125